1006543.3 (emmamglass/PATHGENN): Exchange and demand reactions
Organism: Staphylococcus aureus subsp. aureus T0131
47 reactions.

Boundary reactions, extracellular, both ways: HYXN; L-Isoleucine; Ca2+; L-Methionine; L-Tyrosine; L-Cysteine; L-Tryptophan; Mn2+; Riboflavin; L-Lysine; K+; Fe2+; Cytosine; BIOT; Co2+; Cl-; L-Histidine; Folate; L-Leucine; Na+; L-Proline; Phosphate; Pyridoxol; L-Glutamate; L-Arginine; Nicotinamide; Mg; PAN; L-Alanine; L-Asparagine; L-Aspartate; L-Glutamine; Glycine; L-Phenylalanine; L-Serine; L-Threonine; L-Valine; D-Glucose.

Boundary reactions, cytosol, leaves the system: Biomass.

Boundary reactions, cytosol, both ways: CoM-S-S-CoB; Nitrate; HTP; O2; CoM; Allophanate; Sulfite; H2S2O3.